filtered-Reactions.tbl (DriesClose/Validation-PaRMMoSaHN): (5Z)-dodecenoate biosynthesis II
Organism: an organism or community that the file does not name
37 reactions and 5 genes.

1. Butyryl-[acyl-carrier protein]:malonyl-CoA C-acyltransferase(decarboxylating, oxoacyl- and enoyl-reducing), EC 1.3.1.9
   H+ + NADH + But-2-enoyl-[acyl-carrier protein] -> NAD + Butyryl-ACP  (cytosol)
   Genes: NOEMGP_14425 or NOEMGP_14430

2. butyryl-[acyl-carrier protein]:malonyl-[acyl-carrier-protein] C-acyltransferase (decarboxylating), EC 2.3.1.179, 2.3.1.41
   H+ + Butyryl-ACP + Malonyl-acyl-carrierprotein- -> CO2 + 3-Oxohexanoyl-[acp] + ACP  (cytosol)
   Genes: NOEMGP_14415 or NOEMGP_14430 or NOEMGP_14440

3. Tetradecanoyl-[acyl-carrier protein]:malonyl-CoA C-acyltransferase(decarboxylating, oxoacyl- and enoyl-reducing), EC 1.3.1.9
   H+ + NADH + (2E)-Tetradecenoyl-[acp] -> NAD + Myristoyl-ACP  (cytosol)
   Genes: NOEMGP_14425 or NOEMGP_14430

4. Tetradecanoyl-[acyl-carrier protein]:malonyl-[acyl-carrier-protein] C-acyltransferase (decarboxylating), EC 2.3.1.179, 2.3.1.41
   H+ + Myristoyl-ACP + Malonyl-acyl-carrierprotein- -> CO2 + 3-oxohexadecanoyl-acp + ACP  (cytosol)
   Genes: NOEMGP_14415 or NOEMGP_14430 or NOEMGP_14440

5. Dodecanoyl-[acyl-carrier protein]:malonyl-CoA C-acyltransferase(decarboxylating, oxoacyl- and enoyl-reducing), EC 1.3.1.9
   H+ + NADH + (2E)-Dodecenoyl-[acp] -> NAD + Dodecanoyl-ACP  (cytosol)
   Genes: NOEMGP_14425 or NOEMGP_14430

6. dodecanoyl-[acyl-carrier-protein]:malonyl-[acyl-carrier-protein] C-acyltransferase (decarboxylating), EC 2.3.1.179, 2.3.1.41
   H+ + Dodecanoyl-ACP + Malonyl-acyl-carrierprotein- -> CO2 + 3-oxotetradecanoyl-acp + ACP  (cytosol)
   Genes: NOEMGP_14415 or NOEMGP_14430 or NOEMGP_14440

7. Octanoyl-[acyl-carrier protein]:malonyl-CoA C-acyltransferase(decarboxylating, oxoacyl- and enoyl-reducing), EC 1.3.1.9
   H+ + NADH + (2E)-Octenoyl-[acp] -> NAD + Octanoyl-ACP  (cytosol)
   Genes: NOEMGP_14425 or NOEMGP_14430

8. Octanoyl-[acyl-carrier protein]:malonyl-[acyl-carrier-protein] C-acyltransferase (decarboxylating), EC 2.3.1.179, 2.3.1.41
   H+ + Octanoyl-ACP + Malonyl-acyl-carrierprotein- -> CO2 + 3-oxodecanoyl-acp + ACP  (cytosol)
   Genes: NOEMGP_14415 or NOEMGP_14430 or NOEMGP_14440

9. Hexanoyl-[acyl-carrier protein]:malonyl-CoA C-acyltransferase(decarboxylating, oxoacyl- and enoyl-reducing), EC 1.3.1.9
   H+ + NADH + (2E)-Hexenoyl-[acp] -> NAD + Hexanoyl-ACP  (cytosol)
   Genes: NOEMGP_14425 or NOEMGP_14430

10. hexanoyl-[acyl-carrier protein]:malonyl-[acyl-carrier-protein] C-acyltransferase (decarboxylating), EC 2.3.1.179, 2.3.1.41
   H+ + Hexanoyl-ACP + Malonyl-acyl-carrierprotein- -> CO2 + 3-oxooctanoyl-acp + ACP  (cytosol)
   Genes: NOEMGP_14415 or NOEMGP_14430 or NOEMGP_14440

11. Decanoyl-[acyl-carrier protein]:malonyl-CoA C-acyltransferase(decarboxylating, oxoacyl- and enoyl-reducing), EC 1.3.1.9
   H+ + NADH + (2E)-Decenoyl-[acp] -> NAD + Decanoyl-ACP  (cytosol)
   Genes: NOEMGP_14425 or NOEMGP_14430

12. Decanoyl-[acyl-carrier protein]:malonyl-[acyl-carrier-protein] C-acyltransferase (decarboxylating), EC 2.3.1.179, 2.3.1.41
   H+ + Decanoyl-ACP + Malonyl-acyl-carrierprotein- -> CO2 + 3-oxododecanoyl-acp + ACP  (cytosol)
   Genes: NOEMGP_14415 or NOEMGP_14430 or NOEMGP_14440

13. Hexadecanoyl-[acyl-carrier protein]:malonyl-CoA C-acyltransferase(decarboxylating, oxoacyl- and enoyl-reducing), EC 1.3.1.9
   H+ + NADH + (2E)-Hexadecenoyl-[acp] -> NAD + hexadecanoyl-acp  (cytosol)
   Genes: NOEMGP_14425 or NOEMGP_14430

14. acyl-[acyl-carrier-protein]:NAD+ oxidoreductase, EC 1.3.1.9
   H+ + NADH + trans-2,3-Dehydroacyl-[acyl-carrier protein] -> NAD + Acyl-[acyl-carrier protein]  (cytosol)
   Genes: NOEMGP_14425

15. rxn07579, EC 1.3.1.9
   H+ + NADH + (2E)-Octadecenoyl-[acp] -> NAD + Stearoyl-[acyl-carrier protein]  (cytosol)
   Genes: NOEMGP_14425

16. 3-oxoacyl-[acyl-carrier-protein] synthase (n-C12:1), EC 2.3.1.179, 2.3.1.41
   H+ + Malonyl-acyl-carrierprotein- + cis-dec-3-enoyl-[acyl-carrier protein] -> CO2 + ACP + 3-oxo-cis-dodec-5-enoyl-[acyl-carrier protein]  (cytosol)
   Genes: NOEMGP_14440

17. enoyl-[acyl-carrier-protein] reductase (NADH) (n-C12:1), EC 1.3.1.9
   H+ + NADH + trans-3-cis-5-dodecenoyl-[acyl-carrier protein] <-> NAD + cis-dodec-5-enoyl-[acyl-carrier protein]  (cytosol)
   Genes: NOEMGP_14425

18. 3-oxoacyl-[acyl-carrier-protein] synthase (n-C14:1), EC 2.3.1.179, 2.3.1.41
   H+ + Malonyl-acyl-carrierprotein- + cis-dodec-5-enoyl-[acyl-carrier protein] -> CO2 + ACP + 3-oxo-cis-myristol-7-eoyl-[acyl-carrier protein]  (cytosol)
   Genes: NOEMGP_14440

19. enoyl-[acyl-carrier-protein] reductase (NADH) (n-C14:1), EC 1.3.1.9
   H+ + NADH + trans-3-cis-7-myristoleoyl-[acyl-carrier protein] <-> NAD + Tetradecenoyl-ACP  (cytosol)
   Genes: NOEMGP_14425

20. 3-oxoacyl-[acyl-carrier-protein] synthase (n-C16:1), EC 2.3.1.179, 2.3.1.41
   H+ + Malonyl-acyl-carrierprotein- + Tetradecenoyl-ACP -> CO2 + ACP + 3-oxo-cis-palm-9-eoyl-[acyl-carrier protein]  (cytosol)
   Genes: NOEMGP_14440

21. trans hexadecenoyl-[acp] reductase, EC 1.3.1.9
   H+ + NADH + (2E)-Hexadecenoyl-[acp] -> NAD + Palmitoyl-ACP  (cytosol)
   Genes: NOEMGP_14425

22. 3-oxoacyl-[acyl-carrier-protein] synthase (n-C18:0), EC 2.3.1.179, 2.3.1.41
   H+ + Malonyl-acyl-carrierprotein- + Palmitoyl-ACP -> CO2 + ACP + 3-Oxooctadecanoyl-[acyl-carrier protein]  (cytosol)
   Genes: NOEMGP_14440

23. enoyl-[acyl-carrier-protein] reductase (NADH) (n-C16:1), EC 1.3.1.9
   H+ + NADH + trans-3-cis-9-palmitoleoyl-[acyl-carrier protein] <-> NAD + Hexadecenoyl-ACP  (cytosol)
   Genes: NOEMGP_14425

24. 3-oxoacyl-[acyl-carrier-protein] synthase (n-C18:1), EC 2.3.1.179, 2.3.1.41
   H+ + Malonyl-acyl-carrierprotein- + Hexadecenoyl-ACP -> CO2 + ACP + 3-oxo-cis-vacc-11-enoyl-[acyl-carrier protein]  (cytosol)
   Genes: NOEMGP_14440

25. enoyl-[acyl-carrier-protein] reductase (NADH) (n-C18:1), EC 1.3.1.9
   H+ + NADH + trans-3-cis-11-vacceoyl-[acyl-carrier protein] <-> NAD + Octadecenoyl-ACP  (cytosol)
   Genes: NOEMGP_14425

26. acyl-CoA oxidase (octadecanoyl-CoA), peroxisomal, EC 1.3.3.6
   H+ + O2 + strcoa -> H2O2 + (2E)-Octadecenoyl-CoA  (cytosol)
   Genes: NOEMGP_14465

27. acyl-CoA oxidase (hexadecanoyl-CoA), peroxisomal, EC 1.3.3.6
   O2 + Palmitoyl-CoA -> H2O2 + (2E)-Hexadecenoyl-CoA  (cytosol)
   Genes: NOEMGP_14465

28. acyl-CoA oxidase, EC 1.3.3.6
   O2 + Myristoyl-CoA -> H2O2 + (2E)-Tetradecenoyl-CoA  (cytosol)
   Genes: NOEMGP_14465

29. acyl-CoA oxidase (dodecanoyl-CoA), peroxisomal, EC 1.3.3.6
   O2 + Lauroyl-CoA -> H2O2 + (2E)-Dodecenoyl-CoA  (cytosol)
   Genes: NOEMGP_14465

30. acyl-CoA oxidase (decanoyl-CoA), peroxisomal, EC 1.3.3.6
   O2 + Decanoyl-CoA -> H2O2 + (2E)-Decenoyl-CoA  (cytosol)
   Genes: NOEMGP_14465

31. b-ketoacyl synthetase (Iso-C14:0), EC 2.3.1.179, 2.3.1.41
   12 H+ + 8 NADPH + 4 Malonyl-acyl-carrierprotein- + Iso-C6:0 ACP -> 4 CO2 + 4 H2O + 8 NADP + 4 ACP + Iso-C14:0 ACP  (cytosol)
   Genes: NOEMGP_14440

32. b-ketoacyl synthetase (Iso-C15:0), EC 2.3.1.179, 2.3.1.41
   12 H+ + 8 NADPH + 4 Malonyl-acyl-carrierprotein- + Iso-C7:0 ACP -> 4 CO2 + 4 H2O + 8 NADP + 4 ACP + iso-C15:0 ACP  (cytosol)
   Genes: NOEMGP_14440

33. b-ketoacyl synthetase (C15:0), EC 2.3.1.179, 2.3.1.41
   15 H+ + 10 NADPH + 5 Malonyl-acyl-carrierprotein- + Fatty Acid (n-C5:0 ACP) -> 5 CO2 + 5 H2O + 10 NADP + 5 ACP + pentadecanoyl-ACP (n-C15:0ACP)  (cytosol)
   Genes: NOEMGP_14440

34. b-ketoacyl synthetase (Iso-C16:0), EC 2.3.1.179, 2.3.1.41
   15 H+ + 10 NADPH + 5 Malonyl-acyl-carrierprotein- + Iso-C6:0 ACP -> 5 CO2 + 5 H2O + 10 NADP + 5 ACP + Iso-C16:0 ACP  (cytosol)
   Genes: NOEMGP_14440

35. b-ketoacyl synthetase (C17:0), EC 2.3.1.179, 2.3.1.41
   18 H+ + 12 NADPH + 6 Malonyl-acyl-carrierprotein- + Fatty Acid (n-C5:0 ACP) -> 6 CO2 + 6 H2O + 12 NADP + 6 ACP + heptadecanoyl-ACP (n-C17:0ACP)  (cytosol)
   Genes: NOEMGP_14440

36. MALONYL-ACPDECARBOX-RXN, EC 2.3.1.179, 2.3.1.41
   H+ + Malonyl-acyl-carrierprotein- -> CO2 + Acetyl-ACP  (cytosol)
   Genes: NOEMGP_14440

37. Acyl-[acyl-carrier-protein]:malonyl-[acyl-carrier-protein] C-acyltransferase (decarboxylating), EC 2.3.1.179, 2.3.1.41
   H+ + Malonyl-acyl-carrierprotein- + Acetyl-ACP -> CO2 + Acetoacetyl-ACP + ACP  (cytosol)
   Genes: NOEMGP_14415 or NOEMGP_14430 or NOEMGP_14440

Genes: NOEMGP_14425, NOEMGP_14430, NOEMGP_14415, NOEMGP_14440, NOEMGP_14465